EMBL GEMs Streptococcus anginosus C238: Methylglyoxal Metabolism
Organism: Streptococcus anginosus C238
5 reactions and 4 genes.
The model file names no subsystems; reactions are grouped by the subsystem or pathway that their identifiers have in BiGG, VMH, KEGG or MetaCyc, so a group may be only a fragment of its pathway.

1. Methylglyoxal synthase, EC 4.2.3.3
   Dihydroxyacetone phosphate -> Methylglyoxal + Phosphate  (cytosol)
   Genes: WP_020999589.1 (can also be spontaneous)

2. Aldose reductase (methylglyoxal), EC 1.1.1.-
   H+ + Methylglyoxal + NADPH -> Acetol + NADP+  (cytosol)

3. D-Lactaldehyde:NAD+ 1-oxidoreductase, EC 1.1.1.79
   H+ + Methylglyoxal + NADH -> D-Lactaldehyde + NAD+  (cytosol)
   Genes: WP_003036129.1

4. Lactoylglutathione lyase, EC 4.4.1.5
   Reduced glutathione + Methylglyoxal -> (R)-S-Lactoylglutathione  (cytosol)
   Genes: WP_003034949.1

5. Hydroxyacylglutathione hydrolase, EC 3.1.2.6
   H2O + (R)-S-Lactoylglutathione -> Reduced glutathione + H+ + D-Lactate  (cytosol)
   Genes: WP_003037238.1